One subsystem of EMBL GEMs Silanimonas lenta DSM 16282, a genome-scale metabolic model of Silanimonas lenta DSM 16282: 11 reactions and 8 genes.
The model file names no subsystems; reactions are grouped by the subsystem or pathway that their identifiers have in BiGG, VMH, KEGG or MetaCyc, so a group may be only a fragment of its pathway.

1. Murein D,D-carboxypeptidase (murein5p3p) (periplasm), EC 3.4.16.4
   H2O + Two linked disacharide pentapeptide and tripeptide murein units (uncrosslinked, middle of chain) => D-Alanine + Two linked disacharide tetrapeptide and tripeptide murein units (uncrosslinked, middle of chain)  (periplasm)
   Genes: WP_037412587.1

2. Murein L,D-carboxypeptidase (murein4p3p) (periplasm), EC 3.4.17.13
   H2O + Two linked disacharide tetrapeptide and tripeptide murein units (uncrosslinked, middle of chain) => D-Alanine + Two linked disacharide tripeptide murein units (uncrosslinked, middle of chain)  (periplasm)

3. Murein polymerizing transglycosylase
   2 Undecaprenyl-diphospho-N-acetylmuramoyl-(N-acetylglucosamine)-L-ala-D-glu-meso-2,6-diaminopimeloyl-D-ala-D-ala [cytosol] => 2 H+ [cytosol] + 2 Undecaprenyl diphosphate [cytosol] + Two linked disacharide pentapeptide murein units (uncrosslinked, middle of chain) [periplasm]
   Genes: WP_028769968.1 or WP_037412943.1 or WP_051282679.1 or (WP_028769968.1 and WP_028771213.1) or (WP_028771213.1 and WP_037412943.1) or (WP_028771213.1 and WP_051282679.1)

4. Murein crosslinking transpeptidase 1A:(A2pm->D-ala) (periplasm)
   Two linked disacharide pentapeptide murein units (uncrosslinked, middle of chain) => D-Alanine + Two disacharide linked murein units, pentapeptide crosslinked tetrapeptide (A2pm->D-ala) (middle of chain)  (periplasm)
   Genes: WP_028769968.1 or WP_051282661.1 or WP_051282679.1 or WP_051282684.1

5. Murein D,D-carboxypeptidase (murein5px4p) (periplasm), EC 3.4.16.4
   H2O + Two disacharide linked murein units, pentapeptide crosslinked tetrapeptide (A2pm->D-ala) (middle of chain) => D-Alanine + Two disacharide linked murein units, tetrapeptide corsslinked tetrapeptide (A2pm->D-ala) (middle of chain)  (periplasm)
   Genes: WP_037412587.1

6. Murein crosslinking transpeptidase 1B:(A2pm->A2pm) (periplasm)
   Two linked disacharide pentapeptide murein units (uncrosslinked, middle of chain) => D-Alanyl-D-alanine + Two disacharide linked murein units, pentapeptide corsslinked tripeptide (A2pm->A2pm) (middle of chain)  (periplasm)
   Genes: WP_028769968.1 or WP_051282679.1

7. Murein D,D-carboxypeptidase (murein5p5p) (periplasm), EC 3.4.16.4
   H2O + Two linked disacharide pentapeptide murein units (uncrosslinked, middle of chain) => D-Alanine + Two linked disacharide pentapeptide and tetrapeptide murein units (uncrosslinked, middle of chain)  (periplasm)
   Genes: WP_037412587.1

8. Murein D,D-carboxypeptidase (murein5p4p) (periplasm), EC 3.4.16.4
   H2O + Two linked disacharide pentapeptide and tetrapeptide murein units (uncrosslinked, middle of chain) => D-Alanine + Two linked disacharide tetrapeptide murein units (uncrosslinked, middle of chain)  (periplasm)
   Genes: WP_037412587.1

9. Murein polymerizing transglycosylase 2 (three linked units)
   Undecaprenyl-diphospho-N-acetylmuramoyl-(N-acetylglucosamine)-L-ala-D-glu-meso-2,6-diaminopimeloyl-D-ala-D-ala [cytosol] + Two linked disacharide pentapeptide murein units (uncrosslinked, middle of chain) [periplasm] => H+ [cytosol] + Undecaprenyl diphosphate [cytosol] + Three linked disacharide pentapeptide murein units (uncrosslinked, middle of chain) [periplasm]
   Genes: WP_028769968.1 or WP_037412943.1 or WP_051282539.1 or WP_051282679.1 or (WP_028769968.1 and WP_028771213.1) or (WP_028771213.1 and WP_037412943.1) or (WP_028771213.1 and WP_051282679.1)

10. Murein crosslinking transpeptidase 1A:(A2pm->D-ala) (periplasm)
   Three linked disacharide pentapeptide murein units (uncrosslinked, middle of chain) => 2 D-Alanine + Three disacharide linked murein units (pentapeptide crosslinked tetrapeptide (A2pm->D-ala) tetrapeptide corsslinked tetrapeptide (A2pm->D-ala)) (middle of chain)  (periplasm)
   Genes: WP_028769968.1 or WP_051282661.1 or WP_051282679.1 or WP_051282684.1

11. Murein D,D-carboxypeptidase (murein5px4px4p) (periplasm), EC 3.4.16.4
   H2O + Three disacharide linked murein units (pentapeptide crosslinked tetrapeptide (A2pm->D-ala) tetrapeptide corsslinked tetrapeptide (A2pm->D-ala)) (middle of chain) => D-Alanine + Three disacharide linked murein units (tetrapeptide crosslinked tetrapeptide (A2pm->D-ala) & tetrapeptide corsslinked tetrapeptide (A2pm->D-ala)) (middle of chain)  (periplasm)
   Genes: WP_037412587.1

Genes: WP_028769968.1, WP_051282661.1, WP_051282679.1, WP_051282684.1, WP_037412587.1, WP_037412943.1, WP_028771213.1, WP_051282539.1

Subsystem: Murein Biosynthesis